CFT073 (PaulineGHG/aucomana): tRNA-uridine 2-thiolation and selenation (bacteria)
Organism: an organism or community that the file does not name
7 reactions and 9 genes.

1. aldose 1-epimerase
   a [TusA sulfur-carrier protein]-S-sulfanyl-L-cysteine + a [TusD]-L-cysteine => a [TusA]-L-cysteine + a [TusD sulfur-carrier protein]-S-sulfanyl-L-cysteine  (cytosol)
   Genes: c4119

2. Cysteine desulfurase
   L-cysteine + an [L-cysteine desulfurase]-L-cysteine => L-alanine + an [L-cysteine desulfurase]-S-sulfanyl-L-cysteine  (cytosol)
   Genes: (c2075) or (c3056) or (c3381)

3. RXN0-7081
   a 5-carboxymethylaminomethyl-2-thiouridine34 in tRNA + H2O + FAD + 2 H+ => a 5-(aminomethyl)-2-thiouridine34 in tRNA + glyoxylate + FADH2  (cytosol)
   Genes: c2870

4. tRNA (5-methylaminomethyl-2-thiouridylate)-methyltransferase
   S-adenosyl-L-methionine + a 5-(aminomethyl)-2-thiouridine34 in tRNA => a 5-[(methylamino)methyl]-2-thiouridine34 in tRNA + S-adenosyl-L-homocysteine + H+  (cytosol)
   Genes: (c2870) or (c4049) or (c1512) or (c0534)

5. RXN-20755
   geranyl diphosphate + a 5-[(methylamino)methyl]-2-thiouridine34 in tRNA => a 5-methylaminomethyl-2-(S-geranyl)thiouridine34 in tRNA + diphosphate  (cytosol)
   Genes: c0618

6. RXN-20756
   a 5-methylaminomethyl-2-(S-geranyl)thiouridine34 in tRNA + selenophosphate => (2E)-3,7-dimethylocta-2,6-diene-1-thiol + a 5-methylaminomethyl-2-(Se-phospho)selenouridine34 in tRNA  (cytosol)
   Genes: c0618

7. RXN-20757
   a 5-methylaminomethyl-2-(Se-phospho)selenouridine34 in tRNA + H2O => a 5-methylaminomethyl-2-selenouridine34 in tRNA + phosphate  (cytosol)
   Genes: c0618